Iron uptake and metabolism in Pantoea dispersa
Subsystem of Pantoea.dispersa_10_model (LanCong07/maize), a genome-scale metabolic model of Pantoea dispersa. It holds 4 reactions and 1 gene.
The model file names no subsystems; reactions are grouped by the subsystem or pathway that their identifiers have in BiGG, VMH, KEGG or MetaCyc, so a group may be only a fragment of its pathway.

reaction | equation | compartment | EC | gene rule | PMID
FE3PYOVD2tonex: Ferrypioverdine  Pputida specific  Ton dependent transport | Ferrypyoverdine P putida KT2440 specific [extracellular space] + H+ [periplasm] → Ferrypyoverdine P putida KT2440 specific [periplasm] + H+ [cytosol] | several | - | - | -
FE3PYOVDDR2: Ferrypyoverdine  dissociation reduction  Pputida specific | 2 Ferrypyoverdine P putida KT2440 specific + Reduced pyrroloquinoline-quinone ⇌ 2 Fe2+ + 2 H+ + Pyrroloquinoline-quinone + 2 Pyoverdine P putida specific | periplasm | - | - | -
PYOVD2tex: Pyoverdine export system | ATP [cytosol] + H2O [cytosol] + Pyoverdine P putida specific [periplasm] → ADP [cytosol] + H+ [cytosol] + Phosphate [cytosol] + Pyoverdine P putida specific [extracellular space] | several | - | bin2_SPAdes_re_assembly_contigs_fa_57 | -
FE3PYOVDL2: Ferripyoverdine complex formation  P putida KT2440 specific | Iron (Fe3+) + Pyoverdine P putida specific ⇌ Ferrypyoverdine P putida KT2440 specific | extracellular space | - | none (spontaneous) | -